Butanoate metabolism in Corynebacterium kroppenstedtii DSM 44385
Subsystem of 645127.4 (emmamglass/ProbioticsAndWomensHealth), a genome-scale metabolic model of Corynebacterium kroppenstedtii DSM 44385. It holds 5 reactions and 2 genes.
The model file names no subsystems; reactions are grouped by the subsystem or pathway that their identifiers have in BiGG, VMH, KEGG or MetaCyc, so a group may be only a fragment of its pathway.
Identifiers like ckp:ckrop_1425 are KEGG genes, often of other species, which seem to stand in for this genome's matching genes.

1. (S,S)-Butane-2,3-diol:NAD+ oxidoreductase (rxn01686_c), EC 1.1.1.76
   (S,S)-2,3-Butanediol + NAD <=> NADH + H+ + ACTN  (cytosol)
   Genes: ckp:ckrop_1425

2. Acetoin:NAD+ oxidoreductase (rxn01685_c), EC 1.1.1.-, 1.1.1.304, 1.1.1.5
   ACTN + NAD <=> DTYL + NADH + H+  (cytosol)
   Genes: ckp:ckrop_1425

3. (R)-Acetoin:NAD+ oxidoreductase (rxn15373_c), EC 1.1.1.303
   (-)-acetoin + NAD <=> NADH + H+ + DTYL  (cytosol)
   Genes: ckp:ckrop_1425

4. (R,R)-Butane-2,3-diol:NAD+ oxidoreductase (rxn02112_c), EC 1.1.1.4
   BDOH + NAD <=> NADH + H+ + ACTN  (cytosol)
   Genes: ckp:ckrop_1425

5. (S)-2-Hydroxy-2-Methyl-3-Oxobutanoate Carboxy-Lyase (rxn15383_c), EC 4.1.1.5
   H+ + (2S)-2-hydroxy-2-methyl-3-oxobutanoate => CO2 + (-)-acetoin  (cytosol)
   Genes: ckp:ckrop_0254

Genes: ckp:ckrop_1425, ckp:ckrop_0254